Model Exported from COBRA Toolbox (emilpaulitz/PCM): MetaCyc:L-phenylalanine biosynthesis II
Organism: an organism or community that the file does not name
4 reactions and 7 genes.

- Chorismate ⇌ Prephenate in the chloroplast. Chorismate pyruvatemutase (EC 5.4.99.5), encoded by ATTaz_0_3G38100.
- alpha-Ketoglutarate, 2-Oxoglutarate + Arogenate ⇌ Glutamate + Prephenate in the chloroplast. L-arogenate:2-oxoglutarate aminotransferase (EC 2.6.1.79), encoded by ATTaz_0_2G22020.
- Oxaloacetate + Arogenate ⇌ Aspartate + Prephenate in the chloroplast. L-arogenate:2-oxoglutarate aminotransferase (EC 2.6.1.57, 2.6.1.78), encoded by At2g22250. Imported from aragem model, gpr from Uniprot
- H+, proton + Arogenate → H2O, water + CO2, carbon dioxide + Phenylalanine in the chloroplast. AGN dehydratase (EC 4.2.1.91), encoded by ATTaz_0_1G17010 or ATTaz_0_2G27090 or ATTaz_0_3G17060 or ATTaz_0_5G29460.